One subsystem of Model Exported from COBRA Toolbox (hongzhonglu/yeast_GEM_multi_omics_analysis), a genome-scale metabolic model of Saccharomyces cerevisiae S288C: 9 reactions and 53 genes.

1. ATP synthase
   ADP + 3 H+ + phosphate → ATP + 2 H+ + H2O  (cytoplasm)
   Genes: ATP8 and ATP6 and OLI1 and ATP1 and ATP3 and ATP16 and ATP5 and ATP17 and ATP2 and ATP7 and ATP14 and ATP18 and ATP4 and ATP15 and TIM11 and ATP20 and ATP19

2. inorganic diphosphatase
   diphosphate + H2O → H+ + 2 phosphate  (cytoplasm)
   Genes: IPP1

3. inorganic diphosphatase
   diphosphate + H2O → H+ + 2 phosphate  (cytoplasm)
   Genes: PPA2

4. NADH dehydrogenase, cytosolic/mitochondrial
   H+ + NADH + ubiquinone-6 → NAD + ubiquinol-6  (cytoplasm)
   Genes: NDE2 or NDE1

5. NADH:ubiquinone oxidoreductase
   H+ + NADH + ubiquinone-6 → NAD + ubiquinol-6  (cytoplasm)
   Genes: NDI1

6. polyphosphate polymerase, c
   2 ATP + H2O → 2 ADP + H+ + polyphosphate  (cytoplasm)
   Genes: VTC4
   Note: Volatile esters and polyphosphate curation (PR #337)

7. ferrocytochrome-c:oxygen oxidoreductase
   ferrocytochrome c + 1.266 H+ + 0.25 oxygen → ferricytochrome c + 0.633 H+ + 0.5 H2O  (cytoplasm)
   Genes: (COX1 and COX2 and COX3 and COX9 and CYC7 and COX4 and COX13 and COX6 and COX5B and COX12 and COX8 and COX7) or (COX1 and COX2 and COX3 and COX9 and CYC7 and COX4 and COX13 and COX6 and COX12 and COX8 and COX7 and COX5A) or (COX1 and COX2 and COX3 and COX9 and COX4 and COX13 and COX6 and COX5B and CYC1 and COX12 and COX8 and COX7) or (COX1 and COX2 and COX3 and COX9 and COX4 and COX13 and COX6 and CYC1 and COX12 and COX8 and COX7 and COX5A) or (COX1 and COX2 and COX3 and COX9 and COX23 and COX20 and COX18 and COX16 and COX11 and COX19)
   Note: MetaNetX ID curated (PR #220)

8. ubiquinol:ferricytochrome c reductase
   2 ferricytochrome c + 1.266 H+ + ubiquinol-6 → 2 ferrocytochrome c + 2.532 H+ + ubiquinone-6  (cytoplasm)
   Genes: (COB and COR1 and QCR7 and RIP1 and CYC7 and QCR6 and QCR9 and QCR10 and QCR8 and CYT1 and QCR2) or (COB and COR1 and QCR7 and RIP1 and QCR6 and QCR9 and QCR10 and QCR8 and CYC1 and CYT1 and QCR2)

9. thiosulfate:ferricytochrome-c oxidoreductase
   2 ferricytochrome c + 2 thiosulfate ⇌ 2 ferrocytochrome c + tetrathionate  (cytoplasm)
   Note: added after the Biolog update (PR #149); R00029;tetrathionate_S Source | MetaNetX ID curated (PR #220) | KEGG ID curated (PR #220) | model.S(2597,3743) curated (PR #222) | model.S(2598,3743) curated (PR #222)

Genes: ATP8, ATP6, OLI1, ATP1, ATP3, ATP16, ATP5, ATP17, ATP2, ATP7, ATP14, ATP18, ATP4, ATP15, TIM11, ATP20, ATP19, COX1, COX2, COX3, COX9, CYC7, COX4, COX13, COX6, COX5B, COX12, COX8, COX7, COX5A, CYC1, COX23, COX20, COX18, COX16, COX11, COX19, COB, COR1, QCR7, RIP1, QCR6, QCR9, QCR10, QCR8, CYT1, QCR2, IPP1, PPA2, NDE2, NDE1, NDI1, VTC4

Subsystem: Oxidative phosphorylation